consensus_com (YunliEricHsieh/IMIC): Exchange and demand reactions
Organism: an organism or community that the file does not name
128 reactions.

Boundary reactions, cytosol_1, leaves the system: BIOMASS.

Boundary reactions, extracellular space, enters the system: L-Lysine; Hydrogen sulfide; Thiamin; Indole; Cytidine; L-Asparagine; Ornithine; O2; Cardiolipin (tetratetradecanoyl, n-C14:0); L-Leucine; L-Threonine; L-Valine; Benzoate; Nicotinate; Cardiolipin (tetraoctadecanoyl, n-C18:0); Thiosulfate; Guanosine-e0; Riboflavin-e0; CoA-e0; L-Isoleucine; L-Methionine; L-Tryptophan; Ethanol; L-Glutamine; Reduced glutathione; Folate; Guanine; L-Phenylalanine; Phosphatidylglycerol (dihexadec-9-enoyl, n-C16:1).

Boundary reactions, extracellular space, leaves the system: Ferrypyoverdine P putida KT2440 specific; Phenylethyl alcohol; Pyoverdine P putida specific; Uridine; L-Alanine; D-Mannose; Trehalose; L-Leucine; L-Malate; NO-e0; D-Xylose; L-Valine; Benzoate; Pyruvate; BIOT; Butyrate (n-C4:0); Pyrroloquinoline-quinone; D-Fructose-e0; Crotonobetaine; Guanine; (R)-Pantothenate; Reduced pyrroloquinoline-quinone; MNXM1093257; MNXM1105063; D-Alanine; Maltose; L-Isoleucine; L-Lactate; Phosphatidylglycerol (ditetradecanoyl, n-C14:0); L-Serine; L-Arginine; Cardiolipin (tetratetradecanoyl, n-C14:0); L-Tryptophan; L-Phenylalanine; MNXM1093258; MNXM1094149; 4-Aminobutanoate; Glycine; L-Rhamnose; L-Glutamate; Thiosulfate; MNXM1103965; MNXM1108339; Hg2+-e0; 1,2-Diacyl-sn-glycerol (ditetradecanoyl, n-C14:0); Trans 4 Hydroxy L proline; 1,2-ditetradecanoyl-sn-glycerol 3-phosphate; L-Cysteine; Nitrous oxide; Putrescine; Selenate; Nitrite; Guanosine-e0; Sucrose; Urea; D Arabinose; crotonobetaine; D-Galacturonate; L-Methionine; L-Tyrosine; Protoheme; Galactose-e0; 1,2-Diacyl-sn-glycerol (dihexadecanoyl, n-C16:0); D-Gluconate; 1,2-Diacyl-sn-glycerol (dioctadecanoyl, n-C18:0); Reduced glutathione; Cys Gly; Cellobiose; 1,2-dihexadecanoyl-sn-glycerol 3-phosphate; MNXM736788; 1,2-dioctadecanoyl-sn-glycerol 3-phosphate; Glycine betaine; MNXM4939; Phosphatidylglycerophosphate (didodecanoyl, n-C12:0); MNXM7948; 1,2-didodecanoyl-sn-glycerol 3-phosphate; L-Carnitine; Menaquinone 7-e0; D-Malate; mql7-e0; Thymine; Arsenite; 5-Dehydro-D-gluconate; Phenylacetaldehyde; Hexadecenoate (n-C16:1); 2-Acyl-sn-glycero-3-phosphoglycerol (n-C16:1).

Boundary reactions, cytosol_10, leaves the system: BIOMASS.

Boundary reactions, cytosol_7, leaves the system: BIOMASS.

Boundary reactions, cytosol_2, leaves the system: BIOMASS.

Boundary reactions, cytosol_9, leaves the system: BIOMASS.

Boundary reactions, cytosol_6, leaves the system: BIOMASS.

Boundary reactions, cytosol_5, leaves the system: BIOMASS.

Boundary reactions, cytosol_8, leaves the system: BIOMASS.

Boundary reactions, cytosol_12, leaves the system: BIOMASS.

Boundary reactions, cytosol_14, leaves the system: BIOMASS.

Boundary reactions, cytosol_4, leaves the system: BIOMASS.

Boundary reactions, cytosol_11, leaves the system: BIOMASS.

Boundary reactions, cytosol_3, leaves the system: BIOMASS.